Lactobacillus rhamnosus LOCK908 (Tjmoutinho/Lactobacillus): Fatty acid biosynthesis
Organism: Lacticaseibacillus rhamnosus
12 reactions and 5 genes.
The model file names no subsystems; reactions are grouped by the subsystem or pathway that their identifiers have in BiGG, VMH, KEGG or MetaCyc, so a group may be only a fragment of its pathway.

1. [Acyl-carrier-protein] acetyltransferase (rxn05458_c)
   CoA + H+ + hexadecanoyl-acp <-> Palmitoyl-CoA + ACP  (cytosol)
   Genes: 1318634_._3_._peg_._2130

2. Malonyl-CoA:[acyl-carrier-protein] S-malonyltransferase (rxn05465_c), EC 2.3.1.39, 2.3.1.85, 2.3.1.86
   H+ + Malonyl-CoA + ACP <-> CoA + Malonyl-acyl-carrierprotein-  (cytosol)
   Genes: 1318634_._3_._peg_._2130

3. butyryl-[acyl-carrier protein]:malonyl-[acyl-carrier-protein] C-acyltransferase (decarboxylating) (rxn05346_c), EC 2.3.1.179, 2.3.1.180, 2.3.1.41
   Butyryl-ACP + Malonyl-acyl-carrierprotein- -> CO2 + 3-Oxohexanoyl-[acp] + ACP  (cytosol)
   Genes: 1318634_._3_._peg_._2128 and 1318634_._3_._peg_._2133

4. acetyl-CoA:[acyl-carrier-protein] S-acetyltransferase (rxn05349_c), EC 2.3.1.179, 2.3.1.180, 2.3.1.38
   Acetyl-CoA + ACP <-> CoA + Acetyl-ACP  (cytosol)
   Genes: 1318634_._3_._peg_._2128 and 1318634_._3_._peg_._2133

5. Acyl-[acyl-carrier-protein]:malonyl-[acyl-carrier-protein] C-acyltransferase (decarboxylating) (rxn05347_c), EC 2.3.1.179, 2.3.1.180, 2.3.1.41
   Malonyl-acyl-carrierprotein- + Acetyl-ACP -> CO2 + Acetoacetyl-ACP + ACP  (cytosol)
   Genes: 1318634_._3_._peg_._2128 and 1318634_._3_._peg_._2133

6. hexanoyl-[acyl-carrier protein]:malonyl-[acyl-carrier-protein] C-acyltransferase (decarboxylating) (rxn05350_c), EC 2.3.1.179, 2.3.1.180, 2.3.1.41
   H+ + Hexanoyl-ACP + Malonyl-acyl-carrierprotein- -> CO2 + 3-oxooctanoyl-acp + ACP  (cytosol)
   Genes: 1318634_._3_._peg_._2128 and 1318634_._3_._peg_._2133

7. Decanoyl-[acyl-carrier protein]:malonyl-[acyl-carrier-protein] C-acyltransferase (decarboxylating) (rxn05348_c), EC 2.3.1.179, 2.3.1.180, 2.3.1.41
   Decanoyl-ACP + Malonyl-acyl-carrierprotein- -> CO2 + 3-oxododecanoyl-acp + ACP  (cytosol)
   Genes: 1318634_._3_._peg_._2128 and 1318634_._3_._peg_._2133

8. dodecanoyl-[acyl-carrier-protein]:malonyl-[acyl-carrier-protein] C-acyltransferase (decarboxylating) (rxn05345_c), EC 2.3.1.179, 2.3.1.180, 2.3.1.41
   Dodecanoyl-ACP + Malonyl-acyl-carrierprotein- -> CO2 + 3-oxotetradecanoyl-acp + ACP  (cytosol)
   Genes: 1318634_._3_._peg_._2128 and 1318634_._3_._peg_._2133

9. Tetradecanoyl-[acyl-carrier protein]:malonyl-[acyl-carrier-protein] C-acyltransferase (decarboxylating) (rxn05344_c), EC 2.3.1.179, 2.3.1.180, 2.3.1.41
   Myristoyl-ACP + Malonyl-acyl-carrierprotein- -> CO2 + 3-oxohexadecanoyl-acp + ACP  (cytosol)
   Genes: 1318634_._3_._peg_._2128 and 1318634_._3_._peg_._2133

10. Octanoyl-[acyl-carrier protein]:malonyl-[acyl-carrier-protein] C-acyltransferase (decarboxylating) (rxn05343_c), EC 2.3.1.179, 2.3.1.180, 2.3.1.41
   Octanoyl-ACP + Malonyl-acyl-carrierprotein- -> CO2 + 3-oxodecanoyl-acp + ACP  (cytosol)
   Genes: 1318634_._3_._peg_._2128 and 1318634_._3_._peg_._2133

11. Palmitate:CoA ligase (AMP-forming) (rxn00947_c), EC 6.2.1.3
   ATP + CoA + Palmitate -> PPi + AMP + H+ + Palmitoyl-CoA  (cytosol)
   Genes: 1318634_._3_._peg_._2460

12. Acetyl-CoA:carbon-dioxide ligase (ADP-forming) (rxn00533_c), EC 6.4.1.2
   ATP + Acetyl-CoA + H2CO3 <-> ADP + Phosphate + H+ + Malonyl-CoA  (cytosol)
   Genes: 1318634_._3_._peg_._1915

Genes: 1318634_._3_._peg_._2128, 1318634_._3_._peg_._2133, 1318634_._3_._peg_._2130, 1318634_._3_._peg_._2460, 1318634_._3_._peg_._1915